Pentose phosphate pathway in Escherichia coli EC1862
Subsystem of AGORA2 Escherichia coli EC1862, a genome-scale metabolic model of Escherichia coli EC1862, version 2.01. It holds 27 reactions and 36 genes.

reaction | equation | compartment | EC | gene rule | PMID
5-dehydro-D-gluconate reductase | 5-Dehydro-D-gluconate + proton + Nicotinamide adenine dinucleotide phosphate - reduced <-> D-gluconate + Nicotinamide adenine dinucleotide phosphate | cytosol | 1.1.1.69 | - | -
gluconokinase | ATP + D-gluconate -> 6-Phospho-D-gluconate + ADP + proton | cytosol | 2.7.1.12 | (BE33_RS05475 or WP_000108330.1) or (WP_000108330.1 or BE33_RS05475) | -
6-phosphogluconate dehydratase | 6-Phospho-D-gluconate -> 2-Dehydro-3-deoxy-D-gluconate 6-phosphate + Water | cytosol | 4.2.1.12 | 1005547.3.2266_2.peg | -
2-dehydro-3-deoxy-phosphogluconate aldolase | 2-Dehydro-3-deoxy-D-gluconate 6-phosphate -> Glyceraldehyde 3-phosphate + Pyruvate | cytosol | 4.1.2.14 | - | -
2-Deoxy-D-ribose-5-phosphate acetaldehyde-lyase | 2-deoxy-D-ribose 5-phosphate(2-) <-> Acetaldehyde + Glyceraldehyde 3-phosphate | cytosol | 4.1.2.4 | BE33_RS00490 | -
Transaldolase | Glyceraldehyde 3-phosphate + Sedoheptulose 7-phosphate <-> D-Erythrose 4-phosphate + D-Fructose 6-phosphate | cytosol | 2.2.1.2 | 1005547.3.3140_41.peg or 1005547.3.5190_41.peg | -
Sedoheptulose 1,7-bisphosphate D-glyceraldehyde-3-phosphate-lyase | Sedoheptulose 1,7-bisphosphate <-> Dihydroxyacetone phosphate + D-Erythrose 4-phosphate | cytosol | 4.1.2.13 | (BE33_RS07860 or BE33_RS30930) or BE33_RS12270 or WP_000440791.1 | -
Transketolase | D-Erythrose 4-phosphate + D-xylulose 5-phosphate(2-) <-> D-Fructose 6-phosphate + Glyceraldehyde 3-phosphate | cytosol | 2.2.1.1 | 1005547.3.3141_42.peg or 1005547.3.3628_42.peg | -
D-xylulose-5-phosphate:thiamin diphosphate glycolaldehydetransferase | proton + Thiamine diphosphate + D-xylulose 5-phosphate(2-) <-> alpha,beta-Dihydroxyethyl-ThDP + Glyceraldehyde 3-phosphate | cytosol | - | WP_000006821.1 | -
Transketolase | alpha-D-Ribose 5-phosphate + D-xylulose 5-phosphate(2-) <-> Glyceraldehyde 3-phosphate + Sedoheptulose 7-phosphate | cytosol | 2.2.1.1 | 1005547.3.3141_42.peg or 1005547.3.3628_42.peg | -
ATPSedoheptulose 7-phosphate 1-phosphotransferase | ATP + Sedoheptulose 7-phosphate -> ADP + proton + Sedoheptulose 1,7-bisphosphate | cytosol | 2.7.1.11 | BE33_RS02780 | -
Phosphogluconate Dehydrogenase | 6-Phospho-D-gluconate + Nicotinamide adenine dinucleotide phosphate -> Carbon dioxide + Nicotinamide adenine dinucleotide phosphate - reduced + D-ribulose 5-phosphate(2-) | cytosol | 1.1.1.351, 1.1.1.44 | 1005547.3.2565_18.peg | -
Ribulose 5-Phosphate 3-Epimerase | D-ribulose 5-phosphate(2-) <-> D-xylulose 5-phosphate(2-) | cytosol | 5.1.3.1 | WP_000816280.1 or BE33_RS05750 | -
Ribose-5-Phosphate Isomerase | alpha-D-Ribose 5-phosphate <-> D-ribulose 5-phosphate(2-) | cytosol | 5.3.1.6 | - | -
Deoxyribokinase | ATP + 2-deoxy-D-ribose -> 2-deoxy-D-ribose 5-phosphate(2-) + ADP + proton | cytosol | 2.7.1.15 | WP_001300603.1 or BE33_RS03555 or WP_000621641.1 | -
2-Deoxy-D-Ribose 1-Phosphate 1, 5-Phosphomutase Ec:5.4.2.7 | 2-Deoxy-D-ribose 1-phosphate <-> 2-deoxy-D-ribose 5-phosphate(2-) | cytosol | 5.4.2.7 | (WP_000816471.1 or BE33_RS00480) or BE33_RS01545 | -
glucose 6-phosphate dehydrogenase | D-Glucose 6-phosphate + Nicotinamide adenine dinucleotide phosphate -> 6-phospho-D-glucono-1,5-lactone + proton + Nicotinamide adenine dinucleotide phosphate - reduced | cytosol | - | WP_000301737.1 or BE33_RS14150 | -
6-Phosphogluconolactonase | 6-phospho-D-glucono-1,5-lactone + Water -> 6-Phospho-D-gluconate + proton | cytosol | 3.1.1.31 | 1005547.3.792_32.peg | -
Glucose dehydrogenase (ubiquinone-8 as acceptor), periplasmatic | D-glucose [periplasm] + Water [periplasm] + Ubiquinone-8 [cytosol] -> D-gluconate [periplasm] + proton [periplasm] + Ubiquinol-8 [cytosol] | several | - | - | -
ATP:Sedoheptulose 1-Phosphotransferase | Sedoheptulose + ATP <-> Sedoheptulose 1-phosphate + ADP + proton | cytosol | 2.7.1.3 | BE33_RS02480 | -
L-idonate 5-dehydrogenase | 5-Dehydro-D-gluconate + proton + Nicotinamide adenine dinucleotide - reduced <-> L-Idonate + Nicotinamide adenine dinucleotide | cytosol | 1.1.1.264 | - | -
Phosphopentomutase | alpha-D-Ribose 1-phosphate <-> alpha-D-Ribose 5-phosphate | cytosol | 5.4.2.-, 5.4.2.2, 5.4.2.7 | (WP_000816471.1 or BE33_RS00480) or (WP_000775783.1 or BE33_RS16670) or BE33_RS01545 | -
Phosphoribosylpyrophosphate Synthetase | ATP + alpha-D-Ribose 5-phosphate <-> AMP + proton + 5-Phospho-alpha-D-ribose 1-diphosphate | cytosol | 2.7.6.1 | BE33_RS17580 or WP_001298109.1 | -
Ribokinase | ATP + D-ribose -> ADP + proton + alpha-D-Ribose 5-phosphate | cytosol | 2.7.1.15 | BE33_RS03555 or WP_000621641.1 or WP_001300603.1 | -
D-Ribulokinase | ATP + D-ribulose -> ADP + proton + D-ribulose 5-phosphate(2-) | cytosol | 2.7.1.47 | (BE33_RS24750 or WP_000951872.1) or (WP_001195634.1 or BE33_RS12235) | -
L-ribulokinase (L-ribulose) | ATP + L-Ribulose -> ADP + proton + L-Ribulose 5-phosphate | cytosol | 2.7.1.16 | BE33_RS24750 or WP_000951872.1 | -
Xylulokinase | ATP + D-xylulose -> ADP + proton + D-xylulose 5-phosphate(2-) | cytosol | 2.7.1.17 | BE33_RS04645 | -

Genes: WP_001300603.1, BE33_RS03555, WP_000621641.1, BE33_RS00490, 1005547.3.2266_2.peg, BE33_RS07860, BE33_RS30930, BE33_RS12270, WP_000440791.1, WP_000301737.1, BE33_RS14150, 1005547.3.2565_18.peg, BE33_RS05475, WP_000108330.1, BE33_RS02480, BE33_RS02780, 1005547.3.792_32.peg, WP_000816471.1, BE33_RS00480, WP_000775783.1, BE33_RS16670, BE33_RS01545, BE33_RS17580, WP_001298109.1, BE33_RS24750, WP_000951872.1, WP_001195634.1, BE33_RS12235, WP_000816280.1, BE33_RS05750, 1005547.3.3140_41.peg, 1005547.3.5190_41.peg, WP_000006821.1, 1005547.3.3141_42.peg, 1005547.3.3628_42.peg, BE33_RS04645